GCF_022693575.1 (pascalaldo/bigg_models_data): Exchange and demand reactions
Organism: an organism or community that the file does not name
3 reactions.

Boundary reactions, extracellular space, both ways: 5-Dehydro-D-gluconate; Propanoyl phosphate.
Boundary reactions, cytosol, leaves the system: Siroheme.